One subsystem of iMM1415 (opencobra/m_model_collection), a genome-scale metabolic model of Mus musculus: 12 reactions and 5 genes.
The model file names no subsystems; reactions are grouped by the subsystem or pathway that their identifiers have in BiGG, VMH, KEGG or MetaCyc, so a group may be only a fragment of its pathway.

1. Adenosine kinase, mitochondria, EC 2.7.1.20, 2.7.1.74
   Adenosine + ATP C10H12N5O13P3 => AMP C10H12N5O7P + ADP C10H12N5O10P2 + H+  (mitochondria)

2. Deoxyadenosine kinase, EC 2.7.1.145, 2.7.1.74, 2.7.1.76
   dad__2 + ATP C10H12N5O13P3 => DAMP C10H12N5O6P + H+ + ADP C10H12N5O10P2  (cytosol)

3. Nucleoside-diphosphate kinase (ATP:GDP), nuclear, EC 2.7.4.6
   ATP C10H12N5O13P3 + GDP C10H12N5O11P2 <=> ADP C10H12N5O10P2 + GTP C10H12N5O14P3  (nucleus)
   Genes: (Nme2 and Nme1) or (Nme1 and Nme2)

4. Nucleoside-diphosphate kinase (ATP:UDP), nuclear, EC 2.7.4.6
   ATP C10H12N5O13P3 + UDP C9H11N2O12P2 <=> ADP C10H12N5O10P2 + UTP C9H11N2O15P3  (nucleus)
   Genes: (Nme2 and Nme1) or (Nme1 and Nme2)

5. Nucleoside-diphosphate kinase (ATP:CDP),nuclear, EC 2.7.4.6
   ATP C10H12N5O13P3 + CDP C9H12N3O11P2 <=> ADP C10H12N5O10P2 + CTP C9H12N3O14P3  (nucleus)
   Genes: (Nme2 and Nme1) or (Nme1 and Nme2)

6. Nucleoside-diphosphate kinase (ATP:dTDP), nuclear, EC 2.7.4.6
   ATP C10H12N5O13P3 + DTDP C10H13N2O11P2 <=> ADP C10H12N5O10P2 + DTTP C10H13N2O14P3  (nucleus)
   Genes: (Nme2 and Nme1) or (Nme1 and Nme2)

7. Nucleoside-diphosphate kinase (ATP:dGDP), nuclear, EC 2.7.4.6
   DGDP C10H12N5O10P2 + ATP C10H12N5O13P3 <=> DGTP C10H12N5O13P3 + ADP C10H12N5O10P2  (nucleus)
   Genes: (Nme2 and Nme1) or (Nme1 and Nme2)

8. Nucleoside-diphosphate kinase (ATP:dUDP), nuclear, EC 2.7.4.6
   ATP C10H12N5O13P3 + DUDP C9H11N2O11P2 <=> ADP C10H12N5O10P2 + DUTP C9H11N2O14P3  (nucleus)
   Genes: (Nme2 and Nme1) or (Nme1 and Nme2)

9. Nucleoside-diphosphate kinase (ATP:dCDP), nuclear, EC 2.7.4.6
   ATP C10H12N5O13P3 + DCDP C9H12N3O10P2 <=> ADP C10H12N5O10P2 + DCTP C9H12N3O13P3  (nucleus)
   Genes: (Nme2 and Nme1) or (Nme1 and Nme2)

10. Nucleoside-diphosphate kinase (ATP:dADP), nuclear, EC 2.7.4.6
   ATP C10H12N5O13P3 + DADP C10H12N5O9P2 <=> ADP C10H12N5O10P2 + DATP C10H12N5O12P3  (nucleus)
   Genes: (Nme2 and Nme1) or (Nme1 and Nme2)

11. Nucleoside diphosphate kinase  ATPIDP, EC 2.7.4.6
   IDP C10H11N4O11P2 + ATP C10H12N5O13P3 <=> ITP C10H11N4O14P3 + ADP C10H12N5O10P2  (cytosol)
   Genes: Nme3 or (Nme2 and Nme1) or Nme6 or Nme7 or Nme7 or (Nme2 and Nme1)

12. Nucleoside-diphosphate kinase (ATP:IDP), nuclear, EC 2.7.4.6
   ATP C10H12N5O13P3 + IDP C10H11N4O11P2 <=> ITP C10H11N4O14P3 + ADP C10H12N5O10P2  (nucleus)
   Genes: (Nme2 and Nme1) or (Nme1 and Nme2)

Subsystem: Purine metabolism